ROS detoxification in Roseomonas mucosa ATCC BAA-692
Subsystem of AGORA 1.03 Roseomonas mucosa ATCC BAA-692, a genome-scale metabolic model of Roseomonas mucosa ATCC BAA-692. It holds 3 reactions and 7 genes.

reaction | equation | compartment | EC | gene rule | PMID
SPODM: Superoxide Dismutase | 2 H+ + 2 superoxide → Hydrogen peroxide + O2 | cytosol | 1.15.1.1 | g.242544.CDS.1750 or g.242544.CDS.1047 | -
THIORDXi: hydrogen peroxide reductase (thioredoxin) | Hydrogen peroxide + Reduced thioredoxin → 2 H2O + Oxidized thioredoxin | cytosol | 1.11.1.15, 1.11.1.16 | g.242544.CDS.2188 | -
r0010: Hydrogen-Peroxide:Hydrogen-Peroxide Oxidoreductase Ec:1.11.1.6 | 2 Hydrogen peroxide → 2 H2O + O2 | cytosol | - | (g.242544.CDS.63 or g.242544.CDS.1105 or g.242544.CDS.3475 or g.242544.CDS.4355) or (g.242544.CDS.3475 or g.242544.CDS.4355 or g.242544.CDS.63 or g.242544.CDS.1105) | -

Genes: g.242544.CDS.1750, g.242544.CDS.1047, g.242544.CDS.2188, g.242544.CDS.63, g.242544.CDS.1105, g.242544.CDS.3475, g.242544.CDS.4355